Generated from BioCyc Pathway/Genome Database (djinnome/ypes214092cyc): phenylacetate degradation I (aerobic)
Organism: an organism or community that the file does not name
9 reactions and 3 genes.

reaction | equation | compartment | EC | gene rule | PMID
Phenylacetate:CoA ligase | phenylacetate + ATP + coenzyme A -> phenylacetyl-CoA + AMP + diphosphate | CCO-CYTOSOL | 6.2.1.30 | - | -
phenylacetyl-CoA 1,2-epoxidase | phenylacetyl-CoA + oxygen + NADPH + H+ -> 2-(1,2-epoxy-1,2-dihydrophenyl)acetyl-CoA + NADP+ + H2O | CCO-CYTOSOL | 1.14.13.149 | - | -
1,2-epoxyphenylacetyl-CoA isomerase (misleading) | 2-(1,2-epoxy-1,2-dihydrophenyl)acetyl-CoA -> 2-oxepin-2(3H)-ylideneacetyl-CoA | CCO-CYTOSOL | 5.3.3.18 | - | -
2-oxepin-2(3H)-ylideneacetyl-CoA hydrolyase | 2-oxepin-2(3H)-ylideneacetyl-CoA + H2O -> 3-oxo-5,6-didehydrosuberyl-CoA semialdehyde | CCO-CYTOSOL | 3.3.2.12 | - | -
3-oxo-5,6-dehydrosuberyl-CoA semialdehyde dehydrogenase | 3-oxo-5,6-didehydrosuberyl-CoA semialdehyde + NADP+ + H2O -> 3-oxo-5,6-didehydrosuberyl-CoA + NADPH + 2 H+ | CCO-CYTOSOL | 1.17.1.7 | - | -
3-oxo-5,6-dehydrosuberyl-CoA thiolase | 3-oxo-5,6-didehydrosuberyl-CoA + coenzyme A -> 2,3-didehydroadipyl-CoA + acetyl-CoA | CCO-CYTOSOL | 2.3.1.223 | - | -
(3S)-3-hydroxyacyl-CoA hydro-lyase | 2,3-didehydroadipyl-CoA + H2O -> 3-hydroxyadipyl-CoA | CCO-CYTOSOL | 4.2.1.17 | (YPO1458) or (YPO2747) or (YPO3766) | -
(S)-3-hydroxyacyl-CoA:NAD+ oxidoreductase | 3-hydroxyadipyl-CoA + NAD+ -> H+ + 3-oxoadipyl-CoA + NADH | CCO-CYTOSOL | 1.1.1.35 | (YPO2747) or (YPO3766) | -
Succinyl-CoA:acetyl-CoA C-acyltransferase | 3-oxoadipyl-CoA + coenzyme A -> succinyl-CoA + acetyl-CoA | CCO-CYTOSOL | 2.3.1.174 | - | -